One subsystem of 1262796.0 (lanl/friendlyNets), a genome-scale metabolic model of Clostridium sp. CAG:343: 28 reactions and 18 genes.
The model file names no subsystems; reactions are grouped by the subsystem or pathway that their identifiers have in BiGG, VMH, KEGG or MetaCyc, so a group may be only a fragment of its pathway.

1. XTP pyrophosphohydrolase, EC 3.6.1.-, 3.6.1.19, 3.6.1.66
   XTP + H2O => XMP + PPi + 2 H+  (cytosol)
   Genes: CDC07276.1

2. Xanthosine-5'-phosphate:L-glutamine amido-ligase (AMP-forming), EC 6.3.5.2
   H2O + ATP + L-Glutamine + XMP => GMP + PPi + AMP + L-Glutamate + 3 H+  (cytosol)
   Genes: CDC05873.1 or CDC05873.1

3. ATP:GMP phosphotransferase, EC 2.7.4.8
   ATP + H+ + GMP <=> ADP + GDP  (cytosol)
   Genes: CDC06827.1

4. IMP:NAD+ oxidoreductase, EC 1.1.1.205
   H2O + NAD + IMP <=> NADH + H+ + XMP  (cytosol)
   Genes: CDC07194.1

5. guanosine-3',5'-bis(diphosphate) 3'-diphosphohydrolase, EC 3.1.7.2
   Guanosine 3',5'-bis(diphosphate) + H2O => GDP + PPi  (cytosol)
   Genes: CDC06326.1 or CDC06473.1

6. Inosine 5'-triphosphate pyrophosphohydrolase, EC 3.6.1.-, 3.6.1.19, 3.6.1.8
   ITP + H2O => PPi + 2 H+ + IMP  (cytosol)
   Genes: CDC07276.1

7. ATP:AMP phosphotransferase, EC 2.7.4.3
   ATP + AMP + H+ <=> 2 ADP  (cytosol)
   Genes: CDC06216.1

8. 2'-Deoxyguanosine 5'-triphosphate:oxydized-thioredoxin 2'-oxidoreductase, EC 1.17.4.2
   GTP + trdrd => H2O + dGTP + trdox  (cytosol)
   Genes: CDC06330.1

9. dGTP:pyruvate 2-O-phosphotransferase, EC 2.7.1.40
   dGTP + Pyruvate <=> dGDP + Phosphoenolpyruvate + H+  (cytosol)
   Genes: CDC06007.1

10. dATP:pyruvate 2-O-phosphotransferase, EC 2.7.1.40
   Pyruvate + dATP <=> Phosphoenolpyruvate + H+ + dADP  (cytosol)
   Genes: CDC06007.1

11. ATP:dAMP phosphotransferase, EC 2.7.4.11, 2.7.4.3
   dAMP + ATP + H+ <=> ADP + dADP  (cytosol)
   Genes: CDC06216.1

12. ATP:(d)GMP phosphotransferase, EC 2.7.4.12, 2.7.4.8
   dGMP + ATP + H+ <=> ADP + dGDP  (cytosol)
   Genes: CDC06827.1

13. dGTP triphosphohydrolase, EC 3.1.5.1
   H2O + dGTP <=> Deoxyguanosine + Triphosphate  (cytosol)
   Genes: CDC05878.1 or CDC06523.1

14. Xanthosine ribohydrolase, EC 3.2.2.1, 3.2.2.8
   Xanthosine + H2O <=> D-Ribose + XAN  (cytosol)
   Genes: CDC06282.1

15. Inosine ribohydrolase, EC 3.2.2.1, 3.2.2.2, 3.2.2.8
   Inosine + H2O <=> D-Ribose + HYXN  (cytosol)
   Genes: CDC06282.1

16. Guanosine ribohydrolase, EC 3.2.2.1, 3.2.2.8
   Guanosine + H2O <=> D-Ribose + Guanine  (cytosol)
   Genes: CDC06282.1

17. GMP:diphosphate 5-phospho-alpha-D-ribosyltransferase, EC 2.4.2.22, 2.4.2.7, 2.4.2.8
   Guanine + PRPP => PPi + H+ + GMP  (cytosol)
   Genes: CDC05730.1

18. Guanine aminohydrolase, EC 3.5.4.3
   H2O + H+ + Guanine => NH3 + XAN  (cytosol)
   Genes: CDC06662.1

19. IMP:diphosphate phospho-D-ribosyltransferase, EC 2.4.2.8
   PRPP + HYXN => PPi + H+ + IMP  (cytosol)
   Genes: CDC05730.1

20. 1-(5-Phosphoribosyl)-5-amino-4-carboxyimidazole:L-aspartate ligase (ADP-forming), EC 6.3.2.6
   5'-Phosphoribosyl-4-carboxy-5-aminoimidazole + ATP + L-Aspartate => SAICAR + ADP + Phosphate + H+  (cytosol)
   Genes: CDC07569.1

21. GTP:pyruvate 2-O-phosphotransferase, EC 2.7.1.40
   Pyruvate + GTP => GDP + Phosphoenolpyruvate + H+  (cytosol)
   Genes: CDC06007.1

22. ATP:GTP 3'-diphosphotransferase, EC 2.7.6.5
   ATP + GTP => Guanosine 5'-triphosphate,3'-diphosphate + AMP + 2 H+  (cytosol)
   Genes: CDC06326.1 or CDC06473.1 or CDC06441.1

23. GTP phosphohydrolase (vesicle-releasing), EC 3.6.1.15, 3.6.1.5, 3.6.5.1
   H2O + GTP => Phosphate + GDP + H+  (cytosol)
   Genes: CDC07413.1

24. 2'-Deoxyguanosine 5'-diphosphate:oxidized-thioredoxin 2'-oxidoreductase, EC 1.17.4.1
   GDP + trdrd => H2O + dGDP + trdox  (cytosol)
   Genes: CDC06347.1

25. 2'-Deoxyinosine-5'-triphosphate pyrophosphohydrolase, EC 3.6.1.-, 3.6.1.19
   dITP + H2O => dIMP + PPi + 2 H+  (cytosol)
   Genes: CDC07276.1

26. 2'-Deoxyadenosine 5'-triphosphate:oxydized-thioredoxin 2'-oxidoreductase, EC 1.17.4.2
   ATP + trdrd => H2O + dATP + trdox  (cytosol)
   Genes: CDC06330.1

27. rxn04457
   5-Hydroxy-2-oxo-4-ureido-2,5-dihydro-1H-imidazole-5-carboxylate => (R)-Allantoin + CO2  (cytosol)

28. ATP:adenosine 5'-phosphotransferase, EC 2.7.1.20, 2.7.1.74
   ATP + Adenosine => ADP + AMP + H+  (cytosol)

Subsystem: Purine metabolism